RA8 (SystemsBioinformatics/pub-data): L-histidine degradation III
Organism: Pseudomonas putida KT2440
4 reactions and 5 genes.

reaction | equation | compartment | EC | gene rule | PMID
METHENYLTHFCYCLOHYDRO-RXN: 5,10-methenyl-tetrahydropteroyl-[gamma-Glu] 5-hydrolase (decyclizing);methenyl tetrahydrofolate cyclohydrolase;5,10-methenyltetrahydrofolate 5-hydrolase (decyclizing);methenyltetrahydrofolate cyclohydrolase | 5-10-METHENYL-THF-GLU-N + H2O ⇌ FORMYL-THF-GLU-N + H+ | system | 3.5.4.9 | PP_1945 or PP_2265 | -
HISTIDINE-AMMONIA-LYASE-RXN: histidase | L-histidine → ammonium + urocanate | system | 4.3.1.3 | PP_5032 | -
UROCANATE-HYDRATASE-RXN: urocanase | urocanate + H2O → 4-imidazolone-5-propanoate | system | 4.2.1.49 | PP_5033 | -
IMIDAZOLONEPROPIONASE-RXN: imidazolonepropionase;imidazolone-5-propionate hydrolase;imidazole propionase | 4-imidazolone-5-propanoate + H2O → N-formimino-L-glutamate | system | 3.5.2.7 | PP_5030 | 16990261

Genes: PP_1945, PP_2265, PP_5033, PP_5032, PP_5030